Metabolic pathways - Kinneretia aquatilis (part 8 of 8)
KEGG pathway paqa01100
Organism: Kinneretia aquatilis (Prokaryotes > Bacteria > Betaproteobacteria > Roseateles)
Genes are placed on KEGG's reference pathway by orthology. The organism may not use every step.

## Further reactions
sn-Glycerol 3-phosphate <=> 1-Acyl-sn-glycerol 3-phosphate. Acyl phosphate + sn-Glycerol 3-phosphate <=> 1-Acyl-sn-glycerol 3-phosphate + Orthophosphate (R12241, EC 2.3.1.275). Catalysed by acyl phosphate:glycerol-3-phosphate acyltransferase: plsY (K9V56_006865).
1,2-Diacyl-sn-glycerol <=> Phosphatidate. ATP + 1,2-Diacyl-sn-glycerol <=> ADP + Phosphatidate (R02240, EC 2.7.1.107). Catalysed by diacylglycerol kinase (ATP): K9V56_007360.
N-Acetyl-D-glucosamine 6-phosphate <=> D-Glucosamine 6-phosphate. N-Acetyl-D-glucosamine 6-phosphate + H2O <=> D-Glucosamine 6-phosphate + Acetate (R02059, EC 3.5.1.25). Catalysed by N-acetylglucosamine-6-phosphate deacetylase: nagA (K9V56_003610), nagA (K9V56_008750).
3-(Methylthio)propanoate <=> 1,2-Dihydroxy-5-(methylthio)pent-1-en-3-one. 1,2-Dihydroxy-5-(methylthio)pent-1-en-3-one + Oxygen <=> 3-(Methylthio)propanoate + Formate + CO (R07363, EC 1.13.11.53). Catalysed by 1,2-dihydroxy-3-keto-5-methylthiopentene dioxygenase: K9V56_022955.
Phytic acid <=> D-myo-Inositol 1,2,4,5,6-pentakisphosphate. Phytic acid + H2O <=> D-myo-Inositol 1,2,4,5,6-pentakisphosphate + Orthophosphate (R03371, EC 3.1.3.8). Catalysed by 3-phytase: K9V56_002035.
Globotriaosylceramide <=> Globoside. H2O + Globoside <=> N-Acetyl-D-galactosamine + Globotriaosylceramide (R05963, EC 3.2.1.52). Catalysed by hexosaminidase: K9V56_000450, K9V56_012085.
GM3 <=> GM2. GM2 + H2O <=> GM3 + N-Acetyl-D-galactosamine (R06004, EC 3.2.1.52). Catalysed by hexosaminidase: K9V56_000450, K9V56_012085.
Pectate <=> 4-(4-Deoxy-alpha-D-gluc-4-enuronosyl)-D-galacturonate. Pectate <=> 4-(4-Deoxy-alpha-D-gluc-4-enuronosyl)-D-galacturonate + Pectate (R02361, EC 4.2.2.2). Catalysed by pectate lyase: K9V56_023245.
4-(4-Deoxy-alpha-D-gluc-4-enuronosyl)-D-galacturonate <=> 5-Dehydro-4-deoxy-D-glucuronate. 4-(4-Deoxy-alpha-D-gluc-4-enuronosyl)-D-galacturonate <=> 2 5-Dehydro-4-deoxy-D-glucuronate (R04382, EC 4.2.2.6). Catalysed by oligogalacturonide lyase: K9V56_023235.
5-Dehydro-4-deoxy-D-glucuronate <=> (4S)-4,6-Dihydroxy-2,5-dioxohexanoate (R04383, EC 5.3.1.17). Catalysed by 4-deoxy-L-threo-5-hexosulose-uronate ketol-isomerase: kduI (K9V56_023205).
Digalacturonate <=> 4-Deoxy-L-threo-hex-4-enopyranuronate. Digalacturonate <=> 4-Deoxy-L-threo-hex-4-enopyranuronate + D-Galacturonate (R13198, EC 4.2.2.6). Catalysed by oligogalacturonide lyase: K9V56_023235.
4-Deoxy-L-threo-hex-4-enopyranuronate <=> 5-Dehydro-4-deoxy-D-glucuronate (R13196, EC 4.2.99.25). Catalysed by unsaturated pyranuronate lyase: K9V56_023200.
CDP-diacylglycerol <=> Phosphatidylglycerophosphate. CDP-diacylglycerol + sn-Glycerol 3-phosphate <=> CMP + Phosphatidylglycerophosphate (R01801, EC 2.7.8.5). Catalysed by CDP-diacylglycerol---glycerol-3-phosphate 3-phosphatidyltransferase: pgsA (K9V56_009700).
Phosphatidylglycerophosphate <=> Phosphatidylglycerol. Phosphatidylglycerophosphate + H2O <=> Phosphatidylglycerol + Orthophosphate (R02029, EC 3.1.3.27). Catalysed by phosphatidylglycerophosphatase A: K9V56_021395.
Cardiolipin <=> Phosphatidylglycerol. 2 Phosphatidylglycerol <=> Cardiolipin + Glycerol (R07390, EC 2.7.8.-). Catalysed by cardiolipin synthase A/B: clsB (K9V56_015970).
D-Glucose 6-phosphate <=> D-Glucose. ATP + D-Glucose <=> ADP + D-Glucose 6-phosphate (R00299, EC 2.7.1.2). Catalysed by glucokinase: glk, K9V56_015010.
D-Glucose 6-phosphate <=> D-Fructose 6-phosphate (R00771, EC 5.3.1.9). Catalysed by glucose-6-phosphate isomerase: pgi.
D-Ornithine <=> 5-Amino-2-oxopentanoic acid. D-Ornithine + 2-Oxo acid <=> 5-Amino-2-oxopentanoic acid + D-Amino acid (R02459, EC 2.6.1.21). Catalysed by D-alanine transaminase: K9V56_003860.
Lactosylceramide sulfate <=> Gangliotriaosylceramide-II3 sulfate. Gangliotriaosylceramide-II3 sulfate + H2O <=> Lactosylceramide sulfate + N-Acetyl-D-galactosamine (R12963, EC 3.2.1.52). Catalysed by hexosaminidase: K9V56_000450, K9V56_012085.
Glutathione <=> Cys-Gly. Glutathione + H2O <=> Cys-Gly + L-Glutamate (R00494, EC 3.4.19.13). Catalysed by gamma-glutamyltranspeptidase / glutathione hydrolase: K9V56_006005, K9V56_013265.
Cys-Gly <=> Glycine + L-Cysteine. Cys-Gly + H2O <=> L-Cysteine + Glycine (R00899, EC 3.4.11.1, 3.4.11.2). Catalysed by leucyl aminopeptidase: K9V56_012955, K9V56_022165; aminopeptidase N: pepN (K9V56_007960).
Glutathione <=> (5-L-Glutamyl)-L-amino acid. Glutathione + L-Amino acid <=> Cys-Gly + (5-L-Glutamyl)-L-amino acid (R01262, EC 2.3.2.2). Catalysed by gamma-glutamyltranspeptidase / glutathione hydrolase: K9V56_006005, K9V56_013265.
Glutathione <=> R-S-Glutathione. RX + Glutathione <=> Halide + R-S-Glutathione (R03522, EC 2.5.1.18). Catalysed by glutathione S-transferase: gstA (K9V56_000210), K9V56_002400, K9V56_003015, K9V56_015990, K9V56_019940, K9V56_020025, K9V56_020265.
R-S-Glutathione <=> R-S-Cysteinylglycine. R-S-Glutathione + H2O <=> R-S-Cysteinylglycine + L-Glutamate (R03916, EC 2.3.2.2). Catalysed by gamma-glutamyltranspeptidase / glutathione hydrolase: K9V56_006005, K9V56_013265.
R-S-Cysteinylglycine <=> S-Substituted L-cysteine. R-S-Cysteinylglycine + H2O <=> S-Substituted L-cysteine + Glycine (R04951, EC 3.4.11.1, 3.4.11.2). Catalysed by leucyl aminopeptidase: K9V56_012955, K9V56_022165; aminopeptidase N: pepN.
Glutathione <=> 5-Oxoproline + Cys-Gly. Glutathione <=> Cys-Gly + 5-Oxoproline (R11861, EC 4.3.2.7). Catalysed by glutathione-specific gamma-glutamylcyclotransferase: K9V56_011110.
Glutathione disulfide <=> Glutathione. Hydrogen peroxide + 2 Glutathione <=> Glutathione disulfide + 2 H2O (R00274, EC 1.11.1.9). Catalysed by glutathione peroxidase: K9V56_001945, K9V56_021265.
Glutathione disulfide <=> Glutathione. 2 Glutathione + ROOH <=> Glutathione disulfide + H2O + ROH (R12578, EC 1.11.1.27). Catalysed by glutaredoxin/glutathione-dependent peroxiredoxin: K9V56_004190.
Nitroalkane <=> Nitrite. Ethylnitronate + Oxygen + Reduced FMN <=> Acetaldehyde + Nitrite + FMN + H2O (R00025, EC 1.13.12.16). Catalysed by nitronate monooxygenase: K9V56_008180, K9V56_013790.
Peptide <=> L-Proline. Peptide + H2O <=> L-Proline + Peptide (R00135, EC 3.4.11.5). Catalysed by proline iminopeptidase: K9V56_004375.
4-Hydroxy-2-oxoglutarate <=> Glyoxylate. 4-Hydroxy-2-oxoglutarate <=> Pyruvate + Glyoxylate (R00470, EC 4.1.3.42). Catalysed by 2-dehydro-3-deoxyphosphogluconate aldolase / (4S)-4-hydroxy-2-oxoglutarate aldolase: eda.
L-Asparagine <=> L-Aspartate. L-Asparagine + H2O <=> L-Aspartate + Ammonia (R00485, EC 3.5.1.1). Catalysed by L-asparaginase: K9V56_010795; L-asparaginase / beta-aspartyl-peptidase: K9V56_013720.
L-Asparagine <=> L-Aspartate. ATP + L-Aspartate + L-Glutamine + H2O <=> AMP + Diphosphate + L-Asparagine + L-Glutamate (R00578, EC 6.3.5.4). Catalysed by asparagine synthase (glutamine-hydrolysing): K9V56_012825, K9V56_012860, asnB (K9V56_012890), asnB (K9V56_020810).
ITP <=> IMP. ITP + H2O <=> IMP + Diphosphate (R00720, EC 3.6.1.66). Catalysed by XTP/dITP diphosphohydrolase: rdgB.
ITP <=> IDP. ATP + IDP <=> ADP + ITP (R00722, EC 2.7.4.6). Catalysed by nucleoside-diphosphate kinase: ndk.
Ethanol <=> Acetaldehyde. Ethanol + NAD+ <=> Acetaldehyde + NADH + H+ (R00754, EC 1.1.1.1). Catalysed by S-(hydroxymethyl)glutathione dehydrogenase / alcohol dehydrogenase: K9V56_002945.
D-Ribose <=> D-Ribose 5-phosphate. ATP + D-Ribose <=> ADP + D-Ribose 5-phosphate (R01051, EC 2.7.1.15). Catalysed by ribokinase: K9V56_010410.
ADP-ribose <=> D-Ribose 5-phosphate. ADP-ribose + H2O <=> AMP + D-Ribose 5-phosphate (R01054, EC 3.6.1.13, 3.6.1.-). Catalysed by ADP-ribose diphosphatase: K9V56_012345.
O-Acetyl-L-homoserine <=> L-Homocysteine. O-Acetyl-L-homoserine + Hydrogen sulfide <=> L-Homocysteine + Acetate (R01287, EC 2.5.1.49). Catalysed by O-acetylhomoserine (thiol)-lyase: K9V56_012270.
Acyl-[acyl-carrier protein] <=> trans-2,3-Dehydroacyl-[acyl-carrier protein]. Acyl-[acyl-carrier protein] + NADP+ <=> trans-2,3-Dehydroacyl-[acyl-carrier protein] + NADPH + H+ (R01404, EC 1.3.1.10). Catalysed by enoyl-[acyl-carrier protein] reductase I: fabI.
D-Xylose <=> D-Xylonolactone. D-Xylose + NAD+ <=> D-Xylonolactone + NADH + H+ (R01429, EC 1.1.1.175). Catalysed by D-xylose 1-dehydrogenase: K9V56_007075.
D-Xylonolactone <=> D-Xylonate. D-Xylonolactone + H2O <=> D-Xylonate (R02427, EC 3.1.1.110). Catalysed by xylono-1,5-lactonase: K9V56_007080.
Cob(I)alamin <=> Cobamide coenzyme. ATP + Cob(I)alamin <=> Triphosphate + Cobamide coenzyme (R01492, EC 2.5.1.17). Catalysed by cob(I)alamin adenosyltransferase: K9V56_000055; cob(I)alamin adenosyltransferase: cobO.
Deoxycytidine <=> dCMP. dCMP + H2O <=> Deoxycytidine + Orthophosphate (R01664, EC 3.1.3.5). Catalysed by 5'-nucleotidase: K9V56_004900, K9V56_008075; 5'/3'-nucleotidase: surE.
Pyridoxal <=> Pyridoxamine. Pyridoxamine + H2O + Oxygen <=> Pyridoxal + Ammonia + Hydrogen peroxide (R01710, EC 1.4.3.5). Catalysed by pyridoxamine 5'-phosphate oxidase: pdxH.
Pyridoxal <=> Pyridoxine. Pyridoxine + Oxygen <=> Pyridoxal + Hydrogen peroxide (R01711, EC 1.4.3.5). Catalysed by pyridoxamine 5'-phosphate oxidase: pdxH.
(R)-S-Lactoylglutathione <=> (R)-Lactate. (R)-S-Lactoylglutathione + H2O <=> Glutathione + (R)-Lactate (R01736, EC 3.1.2.6). Catalysed by hydroxyacylglutathione hydrolase: gloB (K9V56_008235), K9V56_017830.
2-Keto-D-gluconic acid <=> D-Gluconic acid. D-Gluconic acid + NADP+ <=> 2-Keto-D-gluconic acid + NADPH + H+ (R01739, EC 1.1.1.215). Catalysed by glyoxylate/hydroxypyruvate/2-ketogluconate reductase: K9V56_006115.
O-Acetyl-L-homoserine <=> L-Homoserine. Acetyl-CoA + L-Homoserine <=> CoA + O-Acetyl-L-homoserine (R01776, EC 2.3.1.31). Catalysed by homoserine O-acetyltransferase/O-succinyltransferase: K9V56_019120.
D-Glucosamine <=> D-Glucosamine 6-phosphate. ATP + D-Glucosamine <=> ADP + D-Glucosamine 6-phosphate (R01961, EC 2.7.1.8). Catalysed by glucosamine kinase: K9V56_003600.
O-Acetyl-L-homoserine <=> L-Homocysteine. O-Acetyl-L-homoserine + Thiosulfate + Thioredoxin + H+ <=> L-Homocysteine + Sulfite + Thioredoxin disulfide + Acetate (R02026). Catalysed by O-acetylhomoserine (thiol)-lyase: K9V56_012270.
Nicotinamide-beta-riboside <=> Nicotinamide. Nicotinamide-beta-riboside + Orthophosphate <=> Nicotinamide + alpha-D-Ribose 1-phosphate (R02294, EC 2.4.2.1). Catalysed by purine-nucleoside phosphorylase: K9V56_009780.
Nicotinamide-beta-riboside <=> Nicotinamide D-ribonucleotide. Nicotinamide D-ribonucleotide + H2O <=> Nicotinamide-beta-riboside + Orthophosphate (R02323, EC 3.1.3.5). Catalysed by 5'-nucleotidase: K9V56_004900, K9V56_008075; 5'/3'-nucleotidase: surE.
Nicotinamide D-ribonucleotide <=> NAD+. ATP + Nicotinamide D-ribonucleotide <=> Diphosphate + NAD+ (R00137, EC 2.7.7.18). Catalysed by nicotinate-nucleotide adenylyltransferase: nadD.
Nicotinamide D-ribonucleotide <=> Nicotinate D-ribonucleotide. Nicotinamide D-ribonucleotide + H2O <=> Nicotinate D-ribonucleotide + Ammonia (R02322, EC 3.5.1.42). Catalysed by nicotinamide-nucleotide amidase: K9V56_021390.
Deoxycytidine <=> Deoxyuridine. Deoxycytidine + H2O <=> Deoxyuridine + Ammonia (R02485, EC 3.5.4.5). Catalysed by cytidine deaminase: cdd.
Deoxyuridine <=> dUMP. ATP + Deoxyuridine <=> ADP + dUMP (R02099, EC 2.7.1.21). Catalysed by thymidine kinase: K9V56_004100.
Deoxyuridine <=> dUMP. dUMP + H2O <=> Deoxyuridine + Orthophosphate (R02102, EC 3.1.3.5). Catalysed by 5'-nucleotidase: K9V56_004900, K9V56_008075; 5'/3'-nucleotidase: surE.
Deoxyuridine <=> Uracil. Deoxyuridine + Orthophosphate <=> Uracil + 2-Deoxy-D-ribose 1-phosphate (R02484, EC 2.4.2.4, 2.4.2.1). Catalysed by thymidine phosphorylase: deoA, K9V56_017085; purine-nucleoside phosphorylase: K9V56_009780.
(R)-Lactaldehyde <=> Methylglyoxal. (R)-Lactaldehyde + NAD+ <=> Methylglyoxal + NADH + H+ (R02527, EC 1.1.1.79). Catalysed by glyoxylate/hydroxypyruvate reductase: K9V56_021385.
(R)-S-Lactoylglutathione <=> Methylglyoxal. (R)-S-Lactoylglutathione <=> Glutathione + Methylglyoxal (R02530, EC 4.4.1.5). Catalysed by lactoylglutathione lyase: K9V56_002420, K9V56_010640, K9V56_020945.
beta-D-Fructose 6-phosphate <=> alpha-D-Glucose 6-phosphate. alpha-D-Glucose 6-phosphate <=> beta-D-Fructose 6-phosphate (R02740, EC 5.3.1.9). Catalysed by glucose-6-phosphate isomerase: pgi.
2-Deoxy-D-ribose 5-phosphate <=> D-Glyceraldehyde 3-phosphate. 2-Deoxy-D-ribose 5-phosphate <=> D-Glyceraldehyde 3-phosphate + Acetaldehyde (R01066, EC 4.1.2.4). Catalysed by deoxyribose-phosphate aldolase: deoC (K9V56_009785).
2-Deoxy-D-ribose 5-phosphate <=> Deoxyribose. 2-Deoxy-D-ribose 5-phosphate + ADP <=> Deoxyribose + ATP (R02750, EC 2.7.1.15). Catalysed by ribokinase: K9V56_010410.
3-Oxoacyl-[acyl-carrier protein] <=> (3R)-3-Hydroxyacyl-[acyl-carrier protein]. (3R)-3-Hydroxyacyl-[acyl-carrier protein] + NADP+ <=> 3-Oxoacyl-[acyl-carrier protein] + NADPH + H+ (R02767, EC 1.1.1.100). Catalysed by 3-oxoacyl-[acyl-carrier protein] reductase: K9V56_010645, K9V56_013775, fabG.
(3R)-3-Hydroxyacyl-[acyl-carrier protein] <=> trans-2,3-Dehydroacyl-[acyl-carrier protein]. (3R)-3-Hydroxyacyl-[acyl-carrier protein] <=> trans-2,3-Dehydroacyl-[acyl-carrier protein] + H2O (R10208, EC 4.2.1.59). Catalysed by 3-hydroxyacyl-[acyl-carrier-protein] dehydratase: fabZ.
UDP-N-acetylmuramoyl-L-alanine <=> UDP-N-acetylmuramoyl-L-alanyl-D-glutamate. ATP + UDP-N-acetylmuramoyl-L-alanine + D-Glutamate <=> ADP + Orthophosphate + UDP-N-acetylmuramoyl-L-alanyl-D-glutamate (R02783, EC 6.3.2.9). Catalysed by UDP-N-acetylmuramoylalanine--D-glutamate ligase: murD (K9V56_005505).
UDP-N-acetylmuramoyl-L-alanyl-gamma-D-glutamyl-L-lysine <=> UDPMurNAc(oyl-L-Ala-D-gamma-Glu-L-Lys-D-Ala-D-Ala). ATP + UDP-N-acetylmuramoyl-L-alanyl-gamma-D-glutamyl-L-lysine + D-Alanyl-D-alanine <=> ADP + Orthophosphate + UDPMurNAc(oyl-L-Ala-D-gamma-Glu-L-Lys-D-Ala-D-Ala) (R04573, EC 6.3.2.10). Catalysed by UDP-N-acetylmuramoyl-tripeptide--D-alanyl-D-alanine ligase: murF.
UDPMurNAc(oyl-L-Ala-D-gamma-Glu-L-Lys-D-Ala-D-Ala) <=> MurAc(oyl-L-Ala-D-gamma-Glu-L-Lys-D-Ala-D-Ala)-diphospho-undecaprenol. UDPMurNAc(oyl-L-Ala-D-gamma-Glu-L-Lys-D-Ala-D-Ala) + di-trans,poly-cis-Undecaprenyl phosphate <=> UMP + MurAc(oyl-L-Ala-D-gamma-Glu-L-Lys-D-Ala-D-Ala)-diphospho-undecaprenol (R05629, EC 2.7.8.13). Catalysed by phospho-N-acetylmuramoyl-pentapeptide-transferase: mraY.
MurAc(oyl-L-Ala-D-gamma-Glu-L-Lys-D-Ala-D-Ala)-diphospho-undecaprenol <=> Undecaprenyl-diphospho-N-acetylmuramoyl-(N-acetylglucosamine)-L-alanyl-gamma-D-glutamyl-L-lysyl-D-alanyl-D-alanine. MurAc(oyl-L-Ala-D-gamma-Glu-L-Lys-D-Ala-D-Ala)-diphospho-undecaprenol + UDP-N-acetyl-alpha-D-glucosamine <=> Undecaprenyl-diphospho-N-acetylmuramoyl-(N-acetylglucosamine)-L-alanyl-gamma-D-glutamyl-L-lysyl-D-alanyl-D-alanine + UDP (R05662, EC 2.4.1.227). Catalysed by UDP-N-acetylglucosamine--N-acetylmuramyl-(pentapeptide) pyrophosphoryl-undecaprenol N-acetylglucosamine transferase: murG.
XTP <=> Xanthosine 5'-phosphate. XTP + H2O <=> Xanthosine 5'-phosphate + Diphosphate (R02720, EC 3.6.1.66). Catalysed by XTP/dITP diphosphohydrolase: rdgB.
Pantetheine <=> Pantetheine 4'-phosphate. ATP + Pantetheine <=> ADP + Pantetheine 4'-phosphate (R02971, EC 2.7.1.33). Catalysed by type III pantothenate kinase: K9V56_004435.
UDP-N-acetylmuramoyl-L-alanine <=> UDP-N-acetylmuramate. ATP + UDP-N-acetylmuramate + L-Alanine <=> ADP + Orthophosphate + UDP-N-acetylmuramoyl-L-alanine (R03193, EC 6.3.2.8). Catalysed by UDP-N-acetylmuramate--alanine ligase: murC (K9V56_005520).
2-Carboxy-2,5-dihydro-5-oxofuran-2-acetate <=> 3-Carboxy-cis,cis-muconate (R03307, EC 5.5.1.2). Catalysed by 3-carboxy-cis,cis-muconate cycloisomerase: K9V56_015715.
2',3'-Cyclic AMP <=> 3'-AMP. 2',3'-Cyclic AMP + H2O <=> 3'-AMP (R03537, EC 3.1.4.16). Catalysed by 2',3'-cyclic-nucleotide 2'-phosphodiesterase / 3'-nucleotidase: K9V56_009830.
3'-AMP <=> Adenosine. 3'-AMP + H2O <=> Adenosine + Orthophosphate (R01562, EC 3.1.3.6). Catalysed by 2',3'-cyclic-nucleotide 2'-phosphodiesterase / 3'-nucleotidase: K9V56_009830; 5'/3'-nucleotidase: surE.
2',3'-Cyclic UMP <=> 3'-UMP. 2',3'-Cyclic UMP + H2O <=> 3'-UMP (R03538, EC 3.1.4.16). Catalysed by 2',3'-cyclic-nucleotide 2'-phosphodiesterase / 3'-nucleotidase: K9V56_009830.
3'-UMP <=> Uridine. 3'-UMP + H2O <=> Uridine + Orthophosphate (R01877, EC 3.1.3.6). Catalysed by 2',3'-cyclic-nucleotide 2'-phosphodiesterase / 3'-nucleotidase: K9V56_009830; 5'/3'-nucleotidase: surE.
Carbamate <=> Carbamoyl phosphate. ATP + Carbamate <=> ADP + Carbamoyl phosphate (R01395, EC 6.3.5.5). Catalysed by carbamoyl-phosphate synthase large subunit: carB; carbamoyl-phosphate synthase small subunit: carA.
Hydrogen selenide <=> Selenophosphoric acid. ATP + Hydrogen selenide + H2O <=> AMP + Selenophosphoric acid + Orthophosphate (R03595, EC 2.7.9.3). Catalysed by selenide, water dikinase: selD (K9V56_002185).
Glutaminyl-tRNA <=> L-Glutamine. ATP + L-Glutamine + tRNA(Gln) <=> AMP + Diphosphate + Glutaminyl-tRNA (R03652, EC 6.1.1.18). Catalysed by glutaminyl-tRNA synthetase: K9V56_008630.
Phylloquinone <=> Phylloquinol. Phylloquinone + NADH + H+ <=> Phylloquinol + NAD+ (R03816, EC 1.6.5.2). Catalysed by NAD(P)H dehydrogenase (quinone): K9V56_000925.
Glutaminyl-tRNA <=> L-Glutamyl-tRNA(Gln). Glutaminyl-tRNA + L-Glutamate + Orthophosphate + ADP <=> L-Glutamyl-tRNA(Gln) + L-Glutamine + ATP + H2O (R03905, EC 6.3.5.7). Catalysed by aspartyl-tRNA(Asn)/glutamyl-tRNA(Gln) amidotransferase subunit A: K9V56_002005, K9V56_015490, gatA (K9V56_022315); aspartyl-tRNA(Asn)/glutamyl-tRNA(Gln) amidotransferase subunit B: gatB (K9V56_022320); aspartyl-tRNA(Asn)/glutamyl-tRNA(Gln) amidotransferase subunit C: gatC (K9V56_022310).
2',3'-Cyclic CMP <=> 3'-CMP. 2',3'-Cyclic CMP + H2O <=> 3'-CMP (R03929, EC 3.1.4.16). Catalysed by 2',3'-cyclic-nucleotide 2'-phosphodiesterase / 3'-nucleotidase: K9V56_009830.
3'-CMP <=> Cytidine. 3'-CMP + H2O <=> Cytidine + Orthophosphate (R02370, EC 3.1.3.6). Catalysed by 2',3'-cyclic-nucleotide 2'-phosphodiesterase / 3'-nucleotidase: K9V56_009830; 5'/3'-nucleotidase: surE.
3-Hydroxyisovaleryl-CoA <=> 3-Methylcrotonyl-CoA. 3-Hydroxyisovaleryl-CoA <=> 3-Methylcrotonyl-CoA + H2O (R04137, EC 4.2.1.17). Catalysed by enoyl-CoA hydratase: K9V56_016905.
Globoside <=> alpha-D-Galactosyl-(1->4)-beta-D-galactosyl-(1->4)-beta-D-glucosyl-(1<->1)-ceramide. alpha-D-Galactosyl-(1->4)-beta-D-galactosyl-(1->4)-beta-D-glucosyl-(1<->1)-ceramide + N-Acetyl-D-galactosamine <=> Globoside + H2O (R04184, EC 3.2.1.52). Catalysed by hexosaminidase: K9V56_000450, K9V56_012085.
(2S,3S)-3-Hydroxy-2-methylbutanoyl-CoA <=> 2-Methylbut-2-enoyl-CoA. (2S,3S)-3-Hydroxy-2-methylbutanoyl-CoA <=> 2-Methylbut-2-enoyl-CoA + H2O (R04204, EC 4.2.1.17). Catalysed by enoyl-CoA hydratase: K9V56_016905.
2-Methylbut-2-enoyl-CoA <=> (S)-2-Methylbutanoyl-CoA. (S)-2-Methylbutanoyl-CoA + Acceptor <=> 2-Methylbut-2-enoyl-CoA + Reduced acceptor (R03172, EC 1.3.8.1, 1.3.8.7). Catalysed by butyryl-CoA dehydrogenase: K9V56_019350; acyl-CoA dehydrogenase: K9V56_003645.
O-1-Alk-1-enyl-2-acyl-sn-glycero-3-phosphoethanolamine <=> 1-Alkenyl-2-acylglycerol. O-1-Alk-1-enyl-2-acyl-sn-glycero-3-phosphoethanolamine + H2O <=> 1-Alkenyl-2-acylglycerol + Ethanolamine phosphate (R07381, EC 3.1.4.3). Catalysed by phospholipase C: K9V56_002230, K9V56_006760.
N-Acetyl-D-galactosaminyl-(N-acetylneuraminyl)-D-galactosyl-D-glucosylceramide <=> GM3. N-Acetyl-D-galactosaminyl-(N-acetylneuraminyl)-D-galactosyl-D-glucosylceramide + H2O <=> GM3 + N-Acetyl-D-galactosamine (R04586, EC 3.2.1.52). Catalysed by hexosaminidase: K9V56_000450, K9V56_012085.
L-Selenocystathionine <=> Selenohomocysteine. L-Selenocystathionine + H2O <=> Selenohomocysteine + Ammonia + Pyruvate (R04941, EC 4.4.1.13). Catalysed by cysteine-S-conjugate beta-lyase: K9V56_014545.
Selenohomocysteine <=> L-Selenomethionine. Selenohomocysteine + 5-Methyltetrahydropteroyltri-L-glutamate <=> L-Selenomethionine + Tetrahydropteroyltri-L-glutamate (R09365, EC 2.1.1.13). Catalysed by 5-methyltetrahydrofolate--homocysteine methyltransferase: K9V56_002695, metH.
L-Selenomethionine <=> Selenomethionyl-tRNA(Met). ATP + L-Selenomethionine + tRNA(Met) <=> AMP + Diphosphate + Selenomethionyl-tRNA(Met) (R04773, EC 6.1.1.10). Catalysed by methionyl-tRNA synthetase: metG (K9V56_007860).
GA2 <=> Lactosylceramide. GA2 + H2O <=> Lactosylceramide + N-Acetyl-D-galactosamine (R03492, EC 3.2.1.52). Catalysed by hexosaminidase: K9V56_000450, K9V56_012085.
2',3'-Cyclic GMP <=> Guanosine 3'-phosphate. 2',3'-Cyclic GMP + H2O <=> Guanosine 3'-phosphate (R05135, EC 3.1.4.16). Catalysed by 2',3'-cyclic-nucleotide 2'-phosphodiesterase / 3'-nucleotidase: K9V56_009830.
Guanosine 3'-phosphate <=> Guanosine. Guanosine 3'-phosphate + H2O <=> Guanosine + Orthophosphate (R02148, EC 3.1.3.6). Catalysed by 2',3'-cyclic-nucleotide 2'-phosphodiesterase / 3'-nucleotidase: K9V56_009830; 5'/3'-nucleotidase: surE.
trans-3-Chloroallyl aldehyde <=> trans-3-Chloro-2-propene-1-ol. trans-3-Chloro-2-propene-1-ol + NAD+ <=> trans-3-Chloroallyl aldehyde + NADH + H+ (R05233, EC 1.1.1.1). Catalysed by S-(hydroxymethyl)glutathione dehydrogenase / alcohol dehydrogenase: K9V56_002945.
cis-3-Chloroallyl aldehyde <=> cis-3-Chloro-2-propene-1-ol. cis-3-Chloro-2-propene-1-ol + NAD+ <=> cis-3-Chloroallyl aldehyde + NADH + H+ (R05234, EC 1.1.1.1). Catalysed by S-(hydroxymethyl)glutathione dehydrogenase / alcohol dehydrogenase: K9V56_002945.
4-Chlorophenol <=> 4-Chlorocatechol. 4-Chlorophenol + Oxygen + NADPH + H+ <=> 4-Chlorocatechol + NADP+ + H2O (R05441, EC 1.14.13.20). Catalysed by 2,4-dichlorophenol 6-monooxygenase: K9V56_003680.
Cobalt-precorrin 3 <=> Cobalt-precorrin 4. Cobalt-precorrin 3 + S-Adenosyl-L-methionine <=> Cobalt-precorrin 4 + S-Adenosyl-L-homocysteine (R05809, EC 2.1.1.131). Catalysed by precorrin-3B C17-methyltransferase / cobalt-factor III methyltransferase: cobJ.
L-Allothreonine <=> Glycine. L-Allothreonine <=> Glycine + Acetaldehyde (R06171, EC 4.1.2.48). Catalysed by threonine aldolase: ltaE.
Linamarin <=> Acetone cyanohydrin. Linamarin + H2O <=> Acetone cyanohydrin + beta-D-Glucose (R10040, EC 3.2.1.21). Catalysed by beta-glucosidase: K9V56_012135; beta-glucosidase: K9V56_012130, K9V56_015945, K9V56_015955.
(S)-2-Aminobutanoate <=> gamma-L-Glutamyl-L-2-aminobutyrate. ATP + L-Glutamate + (S)-2-Aminobutanoate <=> ADP + Orthophosphate + gamma-L-Glutamyl-L-2-aminobutyrate (R10993, EC 6.3.2.2). Catalysed by glutamate---cysteine ligase: gshA.
gamma-L-Glutamyl-L-2-aminobutyrate <=> Ophthalmate. ATP + gamma-L-Glutamyl-L-2-aminobutyrate + Glycine <=> ADP + Orthophosphate + Ophthalmate (R10994, EC 6.3.2.3). Catalysed by glutathione synthase: gshB.
H. pylori KDO2-lipid IVA <=> Stearoyl-KDO2-lipid IVA. Octadecanoyl-[acyl-carrier protein] + H. pylori KDO2-lipid IVA <=> Stearoyl-KDO2-lipid IVA + Acyl-carrier protein (R12193, EC 2.3.1.-). Catalysed by Kdo2-lipid IVA lauroyltransferase/acyltransferase: K9V56_020165, K9V56_020170.
Acyl-[acyl-carrier protein] <=> Acyl phosphate. Acyl-[acyl-carrier protein] + Orthophosphate <=> Acyl phosphate + Acyl-carrier protein (R12240, EC 2.3.1.274). Catalysed by phosphate acyltransferase: plsX (K9V56_016725).
Daidzin <=> Daidzein. Daidzin + H2O <=> Daidzein + beta-D-Glucose (R13051, EC 3.2.1.21). Catalysed by beta-glucosidase: K9V56_012135; beta-glucosidase: K9V56_012130, K9V56_015945, K9V56_015955.
Acyl-[acyl-carrier protein] + Malonyl-[acyl-carrier protein] <=> 3-Oxoacyl-[acyl-carrier protein] + CO2 + Acyl-carrier protein (R02768, EC 2.3.1.179). Catalysed by 3-oxoacyl-[acyl-carrier-protein] synthase II: fabF.

## Other genes on the map
ccoN (K9V56_014400): cytochrome-c oxidase, cbb3-type subunit I [K00404; EC 7.1.1.9]
ccoO (K9V56_014395): cytochrome-c oxidase, cbb3-type subunit II [K00405]
ccoP (K9V56_014385): cytochrome-c oxidase, cbb3-type subunit III [K00406]
K9V56_014390: cbb3-type cytochrome c oxidase subunit 3 [K00407]
petA (K9V56_005665): ubiquinol-cytochrome c reductase iron-sulfur subunit [K00411; EC 7.1.1.8]
K9V56_005670: cytochrome bc complex cytochrome b subunit [K00412]
K9V56_005675: cytochrome c1 [K00413]
K9V56_010290: fatty acid desaturase [K00507; EC 1.14.19.1]
atpB (K9V56_003045): F0F1 ATP synthase subunit A [K02108]
K9V56_003055: F0F1 ATP synthase subunit B [K02109]
atpE (K9V56_003050): F0F1 ATP synthase subunit C [K02110]
atpA (K9V56_003065): F0F1 ATP synthase subunit alpha [K02111; EC 7.1.2.2, 7.2.2.1]
atpD (K9V56_003075): F0F1 ATP synthase subunit beta [K02112; EC 7.1.2.2, 7.2.2.1]
K9V56_003060: F0F1 ATP synthase subunit delta [K02113]
K9V56_003080: F0F1 ATP synthase subunit epsilon [K02114]
atpG (K9V56_003070): F0F1 ATP synthase subunit gamma [K02115]
K9V56_016990: cytochrome c oxidase assembly protein [K02258]
ctaD (K9V56_017000): cytochrome c oxidase subunit I [K02274; EC 7.1.1.9]
coxB (K9V56_017005): cytochrome c oxidase subunit II [K02275; EC 7.1.1.9]
K9V56_016980: cytochrome c oxidase subunit 3 [K02276; EC 7.1.1.9]
K9V56_005480: penicillin-binding protein 2 [K03587; EC 3.4.16.4]
K9V56_005485: penicillin-binding protein 2 [K03587; EC 3.4.16.4]
K9V56_017530: transglycosylase domain-containing protein [K03814; EC 2.4.99.28]
K9V56_001085: NAD(P)/FAD-dependent oxidoreductase [K03885; EC 1.6.5.9]
K9V56_005025: penicillin-binding protein 1A [K05366; EC 2.4.99.28, 3.4.16.4]
K9V56_013535: PBP1A family penicillin-binding protein [K05366; EC 2.4.99.28, 3.4.16.4]
pbpC (K9V56_006845): penicillin-binding protein 1C [K05367; EC 2.4.99.28]
mrdA (K9V56_022290): penicillin-binding protein 2 [K05515; EC 3.4.16.4]
K9V56_003855: D-alanyl-D-alanine carboxypeptidase family protein [K07258; EC 3.4.16.4]
dacB (K9V56_001180): D-alanyl-D-alanine carboxypeptidase/D-alanyl-D-alanine-endopeptidase [K07259; EC 3.4.16.4, 3.4.21.-]
K9V56_013140: c-type cytochrome [K08738]
K9V56_018420: c-type cytochrome [K08738]
K9V56_008735: acyl-CoA desaturase [K22769; EC 1.14.19.-]
K9V56_008730: ferredoxin reductase [K22770]
K9V56_019810: AGE family epimerase/isomerase [K29027; EC 5.3.1.7]

## Modules complete in this genome
Serine biosynthesis, glycerate-3P => serine (M00020)
Cysteine biosynthesis, serine => cysteine (M00021)
Shikimate pathway, phosphoenolpyruvate + erythrose-4P => chorismate (M00022)
Tryptophan biosynthesis, chorismate => tryptophan (M00023)
Phenylalanine biosynthesis, chorismate => phenylpyruvate => phenylalanine (M00024)
Tyrosine biosynthesis, chorismate => HPP => tyrosine (M00025)
Tetrahydrofolate biosynthesis, GTP => THF (M00126)
Histidine biosynthesis, PRPP => histidine (M00026)
Ornithine biosynthesis, glutamate => ornithine (M00028)
De novo purine biosynthesis, PRPP + glutamine => IMP (M00048)
Adenine ribonucleotide biosynthesis, IMP => ADP,ATP (M00049)
Guanine ribonucleotide biosynthesis, IMP => GDP,GTP (M00050)
Pyrimidine ribonucleotide biosynthesis, UMP => UDP/UTP,CDP/CTP (M00052)
Cytochrome c oxidase, cbb3-type (M00156)
Deoxyribonucleotide biosynthesis, ADP/GDP/CDP/UDP => dATP/dGTP/dCTP/dUTP (M00053)
Methionine salvage pathway (M00034)
beta-Oxidation, acyl-CoA synthesis (M00086)
Polyamine biosynthesis, arginine => agmatine => putrescine => spermidine (M00133)
CMP-KDO biosynthesis, ribulose-5P => CMP-KDO (M00063)
C1-unit interconversion, prokaryotes (M00140)
Tyrosine degradation, tyrosine => homogentisate (M00044)
Histidine degradation, histidine => N-formiminoglutamate => glutamate (M00045)
NADH:quinone oxidoreductase, prokaryotes (M00144)
Succinate dehydrogenase, prokaryotes (M00149)
Citrate cycle, first carbon oxidation, oxaloacetate => 2-oxoglutarate (M00010)
Citrate cycle, second carbon oxidation, 2-oxoglutarate => oxaloacetate (M00011)
Glyoxylate cycle (M00012)
Glycolysis, core module involving three-carbon compounds (M00002)
Gluconeogenesis, oxaloacetate => fructose-6P (M00003)
PRPP biosynthesis, ribose-5P => PRPP (M00005)
Glycolysis (Embden-Meyerhof pathway), glucose => pyruvate (M00001)
NAD biosynthesis, aspartate => quinolinate => NAD (M00115)
Glutathione biosynthesis, glutamate => glutathione (M00118)
Pentose phosphate pathway, non-oxidative phase, fructose-6P => ribose-5P (M00007)
Entner-Doudoroff pathway, glucose-6P => glyceraldehyde-3P + pyruvate (M00008)
Citrate cycle (TCA cycle, Krebs cycle) (M00009)
Proline biosynthesis, glutamate => proline (M00015)
Lysine biosynthesis, succinyl-DAP pathway, aspartate => lysine (M00016)
Threonine biosynthesis, aspartate => homoserine => threonine (M00018)
Coenzyme A biosynthesis, pantothenate => CoA (M00120)
Heme biosynthesis, plants and bacteria, glutamate => heme (M00121)
Cobalamin biosynthesis, cobyrinate a,c-diamide => cobalamin (M00122)
Biotin biosynthesis, pimeloyl-ACP/CoA => biotin (M00123)
Propanoyl-CoA metabolism, propanoyl-CoA => succinyl-CoA (M00741)
Denitrification, nitrate => nitrogen (M00529)
Cytochrome bc1 complex respiratory unit (M00151)
Cytochrome c oxidase, prokaryotes (M00155)
Glycine cleavage system (M00621)
F-type ATPase, prokaryotes and chloroplasts (M00157)
Phosphate acetyltransferase-acetate kinase pathway, acetyl-CoA => acetate (M00579)
Leucine biosynthesis, 2-oxoisovalerate => 2-oxoisocaproate (M00432)
Fatty acid biosynthesis, initiation (M00082)
Fatty acid biosynthesis, elongation (M00083)
CAM (Crassulacean acid metabolism), dark (M00168)
Pyruvate oxidation, pyruvate => acetyl-CoA (M00307)
beta-Oxidation (M00087)
Phosphatidylethanolamine (PE) biosynthesis, PA => PS => PE (M00093)
Arginine biosynthesis, ornithine => arginine (M00844)
dTDP-L-Rha biosynthesis, Glc-1P => dTDP-L-Rha (M00793)
Lipoic acid biosynthesis, plants and bacteria, octanoyl-ACP => dihydrolipoyl-E2/H (M00881)
Molybdenum cofactor biosynthesis, GTP => molybdenum cofactor (M00880)
Pyrimidine deoxyribonucleotide biosynthesis, UDP => dTTP (M00938)
Guanine ribonucleotide degradation, GMP => Urate (M00959)
UDP-GlcNAc biosynthesis, prokaryotes, Fru-6P => UDP-GlcNAc (M00909)
Adenine ribonucleotide degradation, AMP => Urate (M00958)
UDP-MurNAc biosynthesis, Fru-6P => UDP-MurNAc (M00995)
GDP-L-Fuc biosynthesis, GDP-Man => GDP-L-Fuc (M01016)
PreQ1 biosynthesis, GTP => 7-Aminomethyl-7-deazaguanine (M00988)
UDP-GlcA/GalA biosynthesis, UDP-Glc => UDP-GlcA => UDP-GalA (M00999)
GDP-D-Rha4N biosynthesis, Fru-6P => GDP-D-Rha4N (M01006)
UDP-MurNAc biosynthesis, anhMurNAc => UDP-MurNAc (M00996)
GDP-Man biosynthesis, Fru-6P => GDP-Man (M01000)

## Related pathways
Glycolysis / Gluconeogenesis; Citrate cycle (TCA cycle); Pentose phosphate pathway; Pentose and glucuronate interconversions; Fructose and mannose metabolism; Galactose metabolism; Ascorbate and aldarate metabolism; Fatty acid biosynthesis; Fatty acid degradation; Ubiquinone and other terpenoid-quinone biosynthesis; Oxidative phosphorylation; Arginine biosynthesis; Purine metabolism; Pyrimidine metabolism; Alanine, aspartate and glutamate metabolism; Glycine, serine and threonine metabolism; Monobactam biosynthesis; Cysteine and methionine metabolism; Valine, leucine and isoleucine degradation; Valine, leucine and isoleucine biosynthesis; Lysine biosynthesis; Lysine degradation; Penicillin and cephalosporin biosynthesis; Arginine and proline metabolism; Carbapenem biosynthesis; Prodigiosin biosynthesis; Histidine metabolism; Tyrosine metabolism; Phenylalanine metabolism; Chlorocyclohexane and chlorobenzene degradation; Benzoate degradation; Fluorobenzoate degradation; Tryptophan metabolism; Phenylalanine, tyrosine and tryptophan biosynthesis; Novobiocin biosynthesis; beta-Alanine metabolism; Taurine and hypotaurine metabolism; Phosphonate and phosphinate metabolism; Selenocompound metabolism; Cyanoamino acid metabolism; D-Amino acid metabolism; Glutathione metabolism; Starch and sucrose metabolism; Other glycan degradation; Amino sugar and nucleotide sugar metabolism; Streptomycin biosynthesis; Polyketide sugar unit biosynthesis; Acarbose and validamycin biosynthesis; Lipopolysaccharide biosynthesis; O-Antigen nucleotide sugar biosynthesis; Exopolysaccharide biosynthesis; Peptidoglycan biosynthesis; Teichoic acid biosynthesis; Glycerolipid metabolism; Inositol phosphate metabolism; Glycerophospholipid metabolism; alpha-Linolenic acid metabolism; Sphingolipid metabolism; Pyruvate metabolism; Toluene degradation; Chloroalkane and chloroalkene degradation; Naphthalene degradation; Aminobenzoate degradation; Glyoxylate and dicarboxylate metabolism; Nitrotoluene degradation; Propanoate metabolism; Styrene degradation; Butanoate metabolism; C5-Branched dibasic acid metabolism; One carbon pool by folate; Methane metabolism; Carbon fixation by Calvin cycle; Other carbon fixation pathways; Thiamine metabolism; Riboflavin metabolism; Vitamin B6 metabolism; Nicotinate and nicotinamide metabolism; Pantothenate and CoA biosynthesis; Biotin metabolism; Lipoic acid metabolism; Folate biosynthesis; Porphyrin metabolism; Terpenoid backbone biosynthesis; Carotenoid biosynthesis; Pinene, camphor and geraniol degradation; Nitrogen metabolism; Sulfur metabolism; Caprolactam degradation; Degradation of flavonoids; Biosynthesis of various plant secondary metabolites; Biosynthesis of unsaturated fatty acids; Biosynthesis of vancomycin group antibiotics
